One subsystem of YL27 (AGStecher/OMM12-Resource), a genome-scale metabolic model of an organism or community that the file does not name: 8 reactions and 7 genes.

- ATP + L-Aspartate <-> ADP + 4-Phospho-L-aspartate in the cytosol. ATP:L-aspartate 4-phosphotransferase (EC 2.7.2.4), encoded by QQR10085_1.
- Phosphate + NADP + L-Aspartate4-semialdehyde <-> H+ + NADPH + 4-Phospho-L-aspartate in the cytosol. L-Aspartate-4-semialdehyde:NADP+ oxidoreductase (phosphorylating) (EC 1.2.1.11), encoded by QQR08090_1.
- Pyruvate + L-Aspartate4-semialdehyde -> H+ + H2O + (2S,4S)-4-Hydroxy-2,3,4,5-tetrahydrodipicolinate in the cytosol. L-Aspartate-4-semialdehyde hydro-lyase (adding pyruvate and cyclizing) (EC 4.3.3.7, 4.2.1.52), encoded by QQR09227_1.
- H+ + NADH + (2S,4S)-4-Hydroxy-2,3,4,5-tetrahydrodipicolinate -> H2O + NAD + tetrahydrodipicolinate in the cytosol. 2,3,4,5-Tetrahydrodipicolinate:NAD+ oxidoreductase (EC 1.17.1.8, 1.3.1.26), encoded by QQR08239_1.
- H+ + NADPH + (2S,4S)-4-Hydroxy-2,3,4,5-tetrahydrodipicolinate -> H2O + NADP + tetrahydrodipicolinate in the cytosol. 2,3,4,5-Tetrahydrodipicolinate:NADP+ oxidoreductase (EC 1.17.1.8, 1.3.1.26), encoded by QQR08239_1.
- LL-2,6-Diaminopimelate <-> meso-2,6-Diaminopimelate in the cytosol. LL-2,6-Diaminoheptanedioate 2-epimerase (EC 5.1.1.7), encoded by QQR10266_1.
- H+ + meso-2,6-Diaminopimelate -> CO2 + L-Lysine in the cytosol. meso-2,6-diaminoheptanedioate carboxy-lyase (L-lysine-forming) (EC 4.1.1.20), encoded by QQR09490_1.
- 2-Oxoglutarate + LL-2,6-Diaminopimelate -> H+ + H2O + L-Glutamate + tetrahydrodipicolinate in the cytosol. LL-2,6-diaminoheptanedioate:2-oxoglutarate aminotransferase (EC 2.6.1.83), encoded by QQR09067_1.

Subsystem: L-lysine biosynthesis VI